Pyrimidine metabolism in Ricinus communis
Subsystem of Ricinus_communis_SEED_model (dengxiao01/model_contorl), a genome-scale metabolic model of Ricinus communis. It holds 59 reactions and 26 genes.
The model file names no subsystems; reactions are grouped by the subsystem or pathway that their identifiers have in BiGG, VMH, KEGG or MetaCyc, so a group may be only a fragment of its pathway.

1. UDP phosphohydrolase, EC 3.6.1.5, 3.6.1.6
   H2O + UDP -> Phosphate + 2 H+ + UMP  (cytosol_0)
   Genes: 29950.m001176

2. ATP UMP phosphotransferase, EC 2.7.4.14, 2.7.4.22, 2.7.4.4
   ATP + H+ + UMP <-> ADP + UDP  (cytosol_0)
   Genes: 29709.m001213

3. Uridine 5'-monophosphate phosphohydrolase, EC 3.1.3.5
   H2O + UMP <-> Phosphate + Uridine  (cytosol_0)
   Genes: 29844.m003300 or 29852.m002034 or 29912.m005340 or 29706.m001343

4. Uridine ribohydrolase, EC 3.2.2.3
   H2O + Uridine <-> Uracil + beta-D-Ribofuranose  (cytosol_0)
   Genes: 29625.m000677

5. UDP phosphohydrolase g0, EC 3.6.1.5, 3.6.1.6
   H2O + UDP -> Phosphate + 2 H+ + UMP  (Golgi_0)
   Genes: 29950.m001176

6. ATP UDP phosphotransferase, EC 2.7.4.6
   ATP + UDP <-> ADP + UTP  (cytosol_0)
   Genes: 29709.m001170 or 30190.m010842 or 30147.m013795 or 30190.m010843

7. UTP phosphohydrolase, EC 3.6.1.15, 3.6.1.39, 3.6.1.5
   H2O + UTP -> Phosphate + UDP + H+  (cytosol_0)
   Genes: 29950.m001176

8. UTP L glutamine amido ligase ADP forming, EC 6.3.4.2
   H2O + ATP + L-Glutamine + UTP -> ADP + Phosphate + L-Glutamate + CTP + 2 H+  (cytosol_0)
   Genes: 30162.m001257 or 30076.m004688

9. CTP phosphohydrolase, EC 3.6.1.15, 3.6.1.5
   H2O + CTP -> Phosphate + H+ + CDP  (cytosol_0)
   Genes: 29950.m001176

10. ATP:CMP phosphotransferase, EC 2.7.4.14, 2.7.4.25
   ATP + CMP + H+ <-> ADP + CDP  (cytosol_0)
   Genes: 29709.m001213

11. CDP phosphohydrolase, EC 3.6.1.5, 3.6.1.6
   H2O + CDP -> Phosphate + CMP + 2 H+  (cytosol_0)
   Genes: 29950.m001176

12. ATP CDP phosphotransferase, EC 2.7.4.6
   ATP + CDP <-> ADP + CTP  (cytosol_0)
   Genes: 29709.m001170 or 30190.m010842 or 30147.m013795 or 30190.m010843

13. ATP UDP phosphotransferase d0, EC 2.7.4.6
   ATP + UDP <-> ADP + UTP  (stroma_0)
   Genes: 29709.m001170 or 30190.m010842 or 30147.m013795 or 30190.m010843

14. ATP UDP phosphotransferase m0, EC 2.7.4.6
   ATP + UDP <-> ADP + UTP  (mitochondria_0)
   Genes: 29709.m001170 or 30190.m010842 or 30147.m013795 or 30190.m010843

15. ATP UDP phosphotransferase n0, EC 2.7.4.6
   ATP + UDP <-> ADP + UTP  (nucleus_0)
   Genes: 29709.m001170 or 30190.m010842 or 30147.m013795 or 30190.m010843

16. ATP UDP phosphotransferase x0, EC 2.7.4.6
   ATP + UDP <-> ADP + UTP  (peroxisome_0)
   Genes: 29709.m001170 or 30190.m010842 or 30147.m013795 or 30190.m010843

17. UTP phosphohydrolase g0, EC 3.6.1.15, 3.6.1.39, 3.6.1.5
   H2O + UTP -> Phosphate + UDP + H+  (Golgi_0)
   Genes: 29950.m001176

18. Cytidine-5'-monophosphate phosphohydrolase, EC 3.1.3.5, 3.1.3.91
   H2O + CMP <-> Phosphate + Cytidine  (cytosol_0)
   Genes: 29844.m003300 or 29852.m002034 or 29912.m005340 or 29706.m001343

19. CTP phosphohydrolase g0, EC 3.6.1.15, 3.6.1.5
   H2O + CTP -> Phosphate + H+ + CDP  (Golgi_0)
   Genes: 29950.m001176

20. CDP phosphohydrolase g0, EC 3.6.1.5, 3.6.1.6
   H2O + CDP -> Phosphate + CMP + 2 H+  (Golgi_0)
   Genes: 29950.m001176

21. ATP CDP phosphotransferase d0, EC 2.7.4.6
   ATP + CDP <-> ADP + CTP  (stroma_0)
   Genes: 29709.m001170 or 30190.m010842 or 30147.m013795 or 30190.m010843

22. ATP CDP phosphotransferase m0, EC 2.7.4.6
   ATP + CDP <-> ADP + CTP  (mitochondria_0)
   Genes: 29709.m001170 or 30190.m010842 or 30147.m013795 or 30190.m010843

23. ATP CDP phosphotransferase n0, EC 2.7.4.6
   ATP + CDP <-> ADP + CTP  (nucleus_0)
   Genes: 29709.m001170 or 30190.m010842 or 30147.m013795 or 30190.m010843

24. ATP CDP phosphotransferase x0, EC 2.7.4.6
   ATP + CDP <-> ADP + CTP  (peroxisome_0)
   Genes: 29709.m001170 or 30190.m010842 or 30147.m013795 or 30190.m010843

25. hydrogen carbonate L glutamine amido ligase ADP forming carbamate phosphorylating d0, EC 6.3.5.5
   H2O + 2 ATP + L-Glutamine + H2CO3 -> 2 ADP + Phosphate + L-Glutamate + 2 H+ + Carbamoylphosphate  (stroma_0)
   Genes: 30111.m000702 or 29728.m000797

26. Carbamoyl-phosphate:L-aspartate carbamoyltransferase, EC 2.1.3.2
   L-Aspartate + Carbamoylphosphate <-> Phosphate + H+ + N-Carbamoyl-L-aspartate  (stroma_0)
   Genes: 29762.m000495

27. (S)-Dihydroorotate amidohydrolase, EC 3.5.2.3
   H2O + S-Dihydroorotate <-> H+ + N-Carbamoyl-L-aspartate  (stroma_0)
   Genes: 29983.m003174

28. 5,6-Dihydrouracil:NADP+ oxidoreductase, EC 1.3.1.2
   NADP + Hydrouracil <-> NADPH + H+ + Uracil  (stroma_0)
   Genes: 27791.m000086

29. UMP diphosphate phospho alpha D ribosyltransferase d0, EC 2.4.2.9
   Uracil + PRPP -> PPi + H+ + UMP  (stroma_0)
   Genes: 29973.m000401

30. dCMP aminohydrolase, EC 3.5.4.12
   H2O + H+ + dCMP -> NH3 + dUMP  (cytosol_0)
   Genes: 30147.m014504

31. 5,10-Methylenetetrahydrofolate:dUMP C-methyltransferase, EC 2.1.1.45
   5-10-Methylenetetrahydrofolate + dUMP -> dTMP + Dihydrofolate  (cytosol_0)
   Genes: 30131.m007071 or 30170.m014082

32. ATP:dTMP phosphotransferase, EC 2.7.4.12, 2.7.4.13, 2.7.4.9
   ATP + H+ + dTMP <-> ADP + dTDP  (cytosol_0)
   Genes: 30190.m010978

33. dTDP phosphohydrolase, EC 3.6.1.5, 3.6.1.6
   H2O + dTDP -> Phosphate + 2 H+ + dTMP  (cytosol_0)
   Genes: 29950.m001176

34. ATP dTDP phosphotransferase, EC 2.7.4.6
   ATP + dTDP <-> ADP + TTP  (cytosol_0)
   Genes: 29709.m001170 or 30190.m010842 or 30147.m013795 or 30190.m010843

35. dTTP nucleotidohydrolase, EC 3.6.1.15, 3.6.1.39, 3.6.1.5
   H2O + TTP -> Phosphate + H+ + dTDP  (cytosol_0)
   Genes: 29950.m001176

36. Orotidine 5 phosphate diphosphate phospho alpha D ribosyl transferase, EC 2.4.2.10
   PRPP + Orotate -> PPi + H+ + Orotidylic acid  (cytosol_0)
   Genes: 30131.m007210

37. orotidine 5 phosphate carboxy lyase UMP forming, EC 4.1.1.23
   H+ + Orotidylic acid -> CO2 + UMP  (cytosol_0)
   Genes: 30131.m007210

38. (S)-Dihydroorotate amidohydrolase, EC 3.5.2.3
   H2O + S-Dihydroorotate <-> H+ + N-Carbamoyl-L-aspartate  (cytosol_0)
   Genes: 29983.m003174

39. ATP dTDP phosphotransferase d0, EC 2.7.4.6
   ATP + dTDP <-> ADP + TTP  (stroma_0)
   Genes: 29709.m001170 or 30190.m010842 or 30147.m013795 or 30190.m010843

40. ATP dTDP phosphotransferase n0, EC 2.7.4.6
   ATP + dTDP <-> ADP + TTP  (nucleus_0)
   Genes: 29709.m001170 or 30190.m010842 or 30147.m013795 or 30190.m010843

41. ATP dTDP phosphotransferase x0, EC 2.7.4.6
   ATP + dTDP <-> ADP + TTP  (peroxisome_0)
   Genes: 29709.m001170 or 30190.m010842 or 30147.m013795 or 30190.m010843

42. ATP:dTMP phosphotransferase, EC 2.7.4.12, 2.7.4.13, 2.7.4.9
   ATP + H+ + dTMP <-> ADP + dTDP  (mitochondria_0)
   Genes: 30190.m010978

43. ATP dTDP phosphotransferase m0, EC 2.7.4.6
   ATP + dTDP <-> ADP + TTP  (mitochondria_0)
   Genes: 29709.m001170 or 30190.m010842 or 30147.m013795 or 30190.m010843

44. dTTP nucleotidohydrolase, EC 3.6.1.15, 3.6.1.39, 3.6.1.5
   H2O + TTP -> Phosphate + H+ + dTDP  (Golgi_0)
   Genes: 29950.m001176

45. dTDP phosphohydrolase g0, EC 3.6.1.5, 3.6.1.6
   H2O + dTDP -> Phosphate + 2 H+ + dTMP  (Golgi_0)
   Genes: 29950.m001176

46. 5,6-Dihydrouracil amidohydrolase, EC 3.5.2.2
   H2O + Hydrouracil -> H+ + 3-Ureidopropanoate  (cytosol_0)
   Genes: 29868.m000353

47. N-Carbamoyl-beta-alanine amidohydrolase, EC 3.5.1.6
   H2O + 2 H+ + 3-Ureidopropanoate -> CO2 + NH3 + beta-Alanine  (cytosol_0)
   Genes: 29506.m000170

48. 5,6-Dihydrouracil amidohydrolase, EC 3.5.2.2
   H2O + Hydrouracil -> H+ + 3-Ureidopropanoate  (endoplasmic_Reticulum_0)
   Genes: 29868.m000353

49. ATP dCDP phosphotransferase, EC 2.7.4.6
   ATP + dCDP <-> ADP + dCTP  (cytosol_0)
   Genes: 29709.m001170 or 30190.m010842 or 30147.m013795 or 30190.m010843

50. ATP dCDP phosphotransferase d0, EC 2.7.4.6
   ATP + dCDP <-> ADP + dCTP  (stroma_0)
   Genes: 29709.m001170 or 30190.m010842 or 30147.m013795 or 30190.m010843

51. ATP dCDP phosphotransferase m0, EC 2.7.4.6
   ATP + dCDP <-> ADP + dCTP  (mitochondria_0)
   Genes: 29709.m001170 or 30190.m010842 or 30147.m013795 or 30190.m010843

52. ATP dCDP phosphotransferase n0, EC 2.7.4.6
   ATP + dCDP <-> ADP + dCTP  (nucleus_0)
   Genes: 29709.m001170 or 30190.m010842 or 30147.m013795 or 30190.m010843

53. ATP dCDP phosphotransferase x0, EC 2.7.4.6
   ATP + dCDP <-> ADP + dCTP  (peroxisome_0)
   Genes: 29709.m001170 or 30190.m010842 or 30147.m013795 or 30190.m010843

54. ATP dUDP phosphotransferase, EC 2.7.4.6
   ATP + dUDP <-> ADP + dUTP  (cytosol_0)
   Genes: 29709.m001170 or 30190.m010842 or 30147.m013795 or 30190.m010843

55. dUTP nucleotidohydrolase, EC 3.6.1.19, 3.6.1.23
   H2O + dUTP -> PPi + 2 H+ + dUMP  (cytosol_0)
   Genes: unknown gene

56. ATP dUDP phosphotransferase d0, EC 2.7.4.6
   ATP + dUDP <-> ADP + dUTP  (stroma_0)
   Genes: 29709.m001170 or 30190.m010842 or 30147.m013795 or 30190.m010843

57. ATP dUDP phosphotransferase m0, EC 2.7.4.6
   ATP + dUDP <-> ADP + dUTP  (mitochondria_0)
   Genes: 29709.m001170 or 30190.m010842 or 30147.m013795 or 30190.m010843

58. ATP dUDP phosphotransferase n0, EC 2.7.4.6
   ATP + dUDP <-> ADP + dUTP  (nucleus_0)
   Genes: 29709.m001170 or 30190.m010842 or 30147.m013795 or 30190.m010843

59. ATP dUDP phosphotransferase x0, EC 2.7.4.6
   ATP + dUDP <-> ADP + dUTP  (peroxisome_0)
   Genes: 29709.m001170 or 30190.m010842 or 30147.m013795 or 30190.m010843

Genes: 29950.m001176, 29709.m001170, 30190.m010842, 30147.m013795, 30190.m010843, 29709.m001213, 29844.m003300, 29852.m002034, 29912.m005340, 29706.m001343, 30162.m001257, 30076.m004688, 30111.m000702, 29728.m000797, 29506.m000170, 30131.m007210, 29973.m000401, 27791.m000086, 29762.m000495, 30147.m014504, 29983.m003174, 30190.m010978, 30131.m007071, 30170.m014082, 29868.m000353, 29625.m000677